One subsystem of allOutput (diCenzo-GC/S_meliloti_pSymA_swapping), a genome-scale metabolic model of an organism or community that the file does not name: 9 reactions and 13 genes.
The model file names no subsystems; reactions are grouped by the subsystem or pathway that their identifiers have in BiGG, VMH, KEGG or MetaCyc, so a group may be only a fragment of its pathway.

1. 5-methyltetrahydrofolate:NADP+ oxidoreductase, EC 1.5.1.20
   NADP + 5-Methyltetrahydrofolate <=> NADPH + 5-10-Methylenetetrahydrofolate + H+  (cytosol)
   Genes: Annotated_BL225C.CDS.9154 or Annotated_BL225C.CDS.8932

2. 5,10-methylenetetrahydrofolate:NADP+ oxidoreductase, EC 1.5.1.5
   NADP + 5-10-Methylenetetrahydrofolate <=> NADPH + 5-10-Methenyltetrahydrofolate  (cytosol)
   Genes: (Annotated_BL225C.CDS.7445 or Annotated_BL225C.CDS.10323) and (Annotated_BL225C.CDS.7445 or Annotated_BL225C.CDS.10323)

3. 5,10-Methenyltetrahydrofolate 5-hydrolase(decyclizing), EC 3.5.4.9
   H2O + 5-10-Methenyltetrahydrofolate <=> H+ + 10-Formyltetrahydrofolate  (cytosol)
   Genes: ((Annotated_BL225C.CDS.7445 or Annotated_BL225C.CDS.10323) and (Annotated_BL225C.CDS.7445 or Annotated_BL225C.CDS.10323)) or Annotated_BL225C.CDS.9346

4. L-Methionyl-tRNA formyltransferase, EC 2.1.2.9
   L-Methionyl-tRNA + 10-Formyltetrahydrofolate => Tetrahydrofolate + N-Formylmethionyl-tRNA  (cytosol)
   Genes: Annotated_BL225C.CDS.7201

5. 5,6,7,8-Tetrahydrofolate:NADP+ oxidoreductase, EC 1.5.1.3
   NADP + Tetrahydrofolate <=> NADPH + H+ + Dihydrofolate  (cytosol)
   Genes: (Annotated_BL225C.CDS.11735 or Annotated_BL225C.CDS.8950 or Annotated_BL225C.CDS.2092 or Annotated_BL225C.CDS.9577) or Annotated_BL225C.CDS.7938

6. Dihydrofolate:NADP+ oxidoreductase, EC 1.5.1.3
   NADP + Dihydrofolate <=> NADPH + Folate + H+  (cytosol)
   Genes: (Annotated_BL225C.CDS.11735 or Annotated_BL225C.CDS.8950 or Annotated_BL225C.CDS.2092 or Annotated_BL225C.CDS.9577) or Annotated_BL225C.CDS.7938

7. Formate:tetrahydrofolate ligase (ADP-forming), EC 6.3.4.3
   Tetrahydrofolate + ATP + Formate <=> Phosphate + ADP + 10-Formyltetrahydrofolate  (cytosol)
   Genes: Annotated_BL225C.CDS.9346

8. 5-methyltetrahydrofolate:NAD+ oxidoreductase, EC 1.5.1.20
   NAD + 5-Methyltetrahydrofolate <=> NADH + 5-10-Methylenetetrahydrofolate + H+  (cytosol)
   Genes: Annotated_BL225C.CDS.9154 or Annotated_BL225C.CDS.8932

9. 5-Formyltetrahydrofolate cyclo-ligase (ADP-forming), EC 6.3.3.2
   ATP + 5-Formyltetrahydrofolate => Phosphate + ADP + 5-10-Methenyltetrahydrofolate  (cytosol)
   Genes: Annotated_BL225C.CDS.9722 or Annotated_BL225C.CDS.10317

Genes: Annotated_BL225C.CDS.7201, Annotated_BL225C.CDS.11735, Annotated_BL225C.CDS.8950, Annotated_BL225C.CDS.2092, Annotated_BL225C.CDS.9577, Annotated_BL225C.CDS.7938, Annotated_BL225C.CDS.9346, Annotated_BL225C.CDS.7445, Annotated_BL225C.CDS.10323, Annotated_BL225C.CDS.9154, Annotated_BL225C.CDS.8932, Annotated_BL225C.CDS.9722, Annotated_BL225C.CDS.10317

Subsystem: One carbon pool by folate